One subsystem of AGORA2 Enterococcus faecalis RMC65, a genome-scale metabolic model of Enterococcus faecalis RMC65, version 2.01: 14 reactions and 7 genes.

1. (S)-2-methylbutanoyl-CoA:enzyme N6-(dihydrolipoyl)lysine S-(2-methylbutanoyl)transferase, EC 2.3.1.168
   2-methylbutanoyl-CoA(4-) + dihydrolipoamide ⇌ S-(2-Methylbutanoyl)-dihydrolipoamide + CoA  (cytosol)
   Genes: WOM_RS10995

2. 3-methylbutanoyl-CoA:enzyme N6-(dihydrolipoyl)lysine, EC 2.3.1.168
   dihydrolipoamide + Isovaleryl-CoA ⇌ S-(2-Methylbutanoyl)-dihydrolipoamide + CoA  (cytosol)
   Genes: WOM_RS10995

3. LPAMMBT2, EC 1.2.4.4
   2-Methyl-1-hydroxybutyl-TPP + lipoamide ⇌ S-(2-Methylbutanoyl)-dihydrolipoamide + Thiamine diphosphate  (cytosol)
   Genes: WOM_RS11000 and WOM_RS11005

4. Branched-chain alpha-keto acid dehydrogenase, E1 component, beta subunit (EC 1.2.4.4)
   3-methyl-2-oxobutanoate + H+ + Thiamine diphosphate → 2-Methyl-1-hydroxypropyl-TPP + CO2  (cytosol)
   Genes: WOM_RS11000 and WOM_RS11005

5. LPAMMPT, EC 1.2.4.4
   2-Methyl-1-hydroxypropyl-TPP + lipoamide ⇌ S-(2-Methylpropanoyl)-dihydrolipoamide + Thiamine diphosphate  (cytosol)
   Genes: WOM_RS11000 and WOM_RS11005

6. 2-methylpropanoyl-coa[c]:enzyme N6-(dihydrolipoyl)lysine, EC 2.3.1.168
   dihydrolipoamide + isobutyryl-CoA(4-) ⇌ S-(2-Methylpropanoyl)-dihydrolipoamide + CoA  (cytosol)
   Genes: WOM_RS10995

7. 3 methyl 2 oxopentanoate decarboxylase, EC 1.2.4.4
   3-methyl-2-oxopentanoate + H+ + Thiamine diphosphate → 2-Methyl-1-hydroxybutyl-TPP + CO2  (cytosol)
   Genes: WOM_RS11000 and WOM_RS11005

8. 4-methyl-2-oxopentanoate decarboxylase, EC 1.2.4.4
   4-methyl-2-oxopentanoate + H+ + Thiamine diphosphate → 3-Methyl-1-hydroxybutyl-TPP + CO2  (cytosol)
   Genes: WOM_RS11005 and WOM_RS11000

9. LPAMMBT, EC 1.2.4.4
   3-Methyl-1-hydroxybutyl-TPP + lipoamide ⇌ S-(3-Methylbutanoyl)-dihydrolipoamide + Thiamine diphosphate  (cytosol)
   Genes: WOM_RS11005 and WOM_RS11000

10. pyruvatethiamin diphosphate acetaldehydetransferase, EC 2.2.1.6
   H+ + Pyruvate + Thiamine diphosphate → CO2 + Hydroxy ethyl Thiamin diphosphate  (cytosol)
   Genes: WOM_RS09045 or (WOM_RS09800 and WOM_RS09795)

11. Lipoamide synthase, EC 1.2.4.1
   S-Acetyldihydrolipoamide + Thiamine diphosphate → Hydroxy ethyl Thiamin diphosphate + lipoamide  (cytosol)
   Genes: WOM_RS09795 and WOM_RS09800

12. Isoleucine Transaminase, EC 2.6.1.42
   2-Oxoglutarate + L-isoleucine ⇌ 3-methyl-2-oxopentanoate + L-glutamate  (cytosol)
   Genes: 1169308.3.1632_18.peg

13. Leucine Transaminase, EC 2.6.1.42, 2.6.1.6, 2.6.1.67
   2-Oxoglutarate + L-leucine ⇌ 4-methyl-2-oxopentanoate + L-glutamate  (cytosol)
   Genes: 1169308.3.1632_18.peg

14. Valine Transaminase, EC 2.6.1.42, 2.6.1.6
   2-Oxoglutarate + L-valine ⇌ 3-methyl-2-oxobutanoate + L-glutamate  (cytosol)
   Genes: 1169308.3.1632_18.peg

Genes: WOM_RS10995, WOM_RS11000, WOM_RS11005, WOM_RS09045, WOM_RS09800, WOM_RS09795, 1169308.3.1632_18.peg

Subsystem: Valine, leucine, and isoleucine metabolism